Pathway: Propanoate metabolism - Lactococcus lactis subsp. lactis IO-1
KEGG pathway lls00640
Organism: Lactococcus lactis subsp. lactis IO-1 (Prokaryotes > Bacteria > Bacilli > Lactococcus)
Derived from the reference map by orthology, which does not show that the pathway is active here.
Class: Metabolism > Carbohydrate metabolism

[Reactions]
* Propanoyl phosphate <=> Propanoyl-CoA. Propanoyl-CoA + Orthophosphate <=> Propanoyl phosphate + CoA (R00921, EC 2.3.1.8). Catalysed by phosphate acetyltransferase: pta (lilo_1637).
* 2-Oxobutanoate <=> Propanoyl-CoA. 2-Oxobutanoate + CoA <=> Propanoyl-CoA + Formate (R06987, EC 2.3.1.54). Catalysed by formate C-acetyltransferase: pfl (lilo_0532).
* Enzyme N6-(dihydrolipoyl)lysine => Enzyme N6-(lipoyl)lysine. Enzyme N6-(dihydrolipoyl)lysine + NAD+ <=> Enzyme N6-(lipoyl)lysine + NADH + H+ (R07618, EC 1.8.1.4). Catalysed by dihydrolipoyl dehydrogenase: pdhD (lilo_0033).
* Propanoate <=> Propanoyl phosphate. ATP + Propanoate <=> ADP + Propanoyl phosphate (R01353, EC 2.7.2.1). Catalysed by acetate kinase: ackA2 (lilo_2001), ackA1 (lilo_2002).
* Acetyl-CoA => Malonyl-CoA. ATP + Acetyl-CoA + HCO3- <=> ADP + Orthophosphate + Malonyl-CoA (R00742, EC 6.4.1.2). Catalysed by acetyl-CoA carboxylase, biotin carboxylase subunit: accC (lilo_0709); acetyl-CoA carboxylase carboxyl transferase subunit alpha: accA (lilo_0711); acetyl-CoA carboxylase carboxyl transferase subunit beta: accD (lilo_0710); acetyl-CoA carboxylase biotin carboxyl carrier protein: accB (lilo_0707).
* 2-Hydroxybutanoic acid <=> 2-Oxobutanoate. 2-Hydroxybutanoic acid + NAD+ <=> 2-Oxobutanoate + NADH + H+ (R01000, EC 1.1.1.27). Catalysed by L-lactate dehydrogenase: ldhB (lilo_0339), lilo_0407, ldhX (lilo_1030), ldh (lilo_1305).
* (S)-Lactaldehyde <=> Methylglyoxal. (S)-Lactaldehyde + NADP+ <=> Methylglyoxal + NADPH + H+ (R02260, EC 1.1.1.283). Catalysed by methylglyoxal/glyoxal reductase: yddB (lilo_0300).

[Compounds on the reference map, across all species]
Acetyl-CoA; Succinate; Thiamin diphosphate; Malonyl-CoA; Succinyl-CoA; beta-Alanine; Propanoyl-CoA; 2-Oxobutanoate; Glycerone phosphate; Propanoate; (S)-Lactate; 3-Oxopropanoate; (S)-Lactaldehyde; Propanal; Acrylic acid; Methylglyoxal; Propane-1,2-diol; (S)-Methylmalonyl-CoA; Propynoate; Lactoyl-CoA; Propenoyl-CoA; 3-Hydroxypropanoate; (R)-Methylmalonyl-CoA; Methylmalonate; 2-Methylcitrate; beta-Alanyl-CoA; Propanoyl phosphate; (Z)-But-2-ene-1,2,3-tricarboxylate; (2S,3R)-3-Hydroxybutane-1,2,3-tricarboxylate; Hydroxyacetone; 3-Hydroxypropionyl-CoA; Propane-1-ol; Propionyladenylate; 2-Hydroxybutanoic acid; 3-Oxopropionyl-CoA; (S)-Methylmalonate semialdehyde; Enzyme N6-(lipoyl)lysine; Enzyme N6-(dihydrolipoyl)lysine; 2-(alpha-Hydroxypropyl)thiamine diphosphate; Enzyme N6-(S-propyldihydrolipoyl)lysine; 2-Methyl-trans-aconitate

[Related pathways]
* Glycolysis / Gluconeogenesis; Citrate cycle (TCA cycle); Glycine, serine and threonine metabolism; Cysteine and methionine metabolism; Valine, leucine and isoleucine degradation; Pyruvate metabolism; C5-Branched dibasic acid metabolism; Pantothenate and CoA biosynthesis
